Reactions with no subsystem in Leifsonia xyli subsp. xyli str. CTCB07 (part 1 of 3)
Subsystem of Leifsonia xyli subsp. xyli str. CTCB07 SEED model (ModelSEED/ProjectNotebooks), a genome-scale metabolic model of Leifsonia xyli subsp. xyli str. CTCB07. It holds 554 reactions and 298 genes.

1. EX_cpd00104_b
   BIOT <->  (extracellular)

2. EX_cpd01914_b
   L-Methionine S-oxide <->  (extracellular)

3. EX_cpd00073_b
   Urea <->  (extracellular)

4. EX_cpd00305_b
   Thiamin <->  (extracellular)

5. EX_cpd00971_b
   Na+ <->  (extracellular)

6. EX_cpd11590_b
   met-L-ala-L <->  (extracellular)

7. EX_cpd00322_b
   L-Isoleucine <->  (extracellular)

8. EX_cpd00226_b
   HYXN <->  (extracellular)

9. EX_cpd00179_b
   Maltose <->  (extracellular)

10. EX_cpd00063_b
   Ca2+ <->  (extracellular)

11. EX_cpd00001_b
   H2O <->  (extracellular)

12. EX_cpd11586_b
   ala-L-glu-L <->  (extracellular)

13. EX_cpd00027_b
   D-Glucose <->  (extracellular)

14. EX_cpd11589_b
   gly-asp-L <->  (extracellular)

15. EX_cpd15603_b
   Gly-Cys <->  (extracellular)

16. EX_cpd11588_b
   gly-pro-L <->  (extracellular)

17. EX_cpd00060_b
   L-Methionine <->  (extracellular)

18. EX_cpd00048_b
   Sulfate <->  (extracellular)

19. EX_cpd00082_b
   D-Fructose <->  (extracellular)

20. EX_cpd01242_b
   Thyminose <->  (extracellular)

21. EX_cpd01262_b
   Amylotriose <->  (extracellular)

22. EX_cpd15605_b
   Gly-Phe <->  (extracellular)

23. EX_cpd00105_b
   D-Ribose <->  (extracellular)

24. EX_cpd03724_b
   Ferrichrome <->  (extracellular)

25. EX_cpd00064_b
   Ornithine <->  (extracellular)

26. EX_cpd00156_b
   L-Valine <->  (extracellular)

27. EX_cpd00009_b
   Phosphate <->  (extracellular)

28. EX_cpd15606_b
   Gly-Tyr <->  (extracellular)

29. EX_cpd00100_b
   Glycerol <->  (extracellular)

30. EX_cpd00013_b
   NH3 <->  (extracellular)

31. EX_cpd00637_b
   D-Methionine <->  (extracellular)

32. EX_cpd10515_b
   Fe2+ <->  (extracellular)

33. EX_cpd00030_b
   Mn2+ <->  (extracellular)

34. EX_cpd11591_b
   Gly-Met <->  (extracellular)

35. EX_cpd00254_b
   Mg <->  (extracellular)

36. EX_cpd00138_b
   D-Mannose <->  (extracellular)

37. EX_cpd11582_b
   ala-L-Thr-L <->  (extracellular)

38. EX_cpd01080_b
   ocdca <->  (extracellular)

39. EX_cpd00314_b
   D-Mannitol <->  (extracellular)

40. EX_cpd00137_b
   Citrate <->  (extracellular)

41. EX_cpd00067_b
   H+ <->  (extracellular)

42. EX_cpd00034_b
   Zn2+ <->  (extracellular)

43. EX_cpd04098_b
   Arsenite <->  (extracellular)

44. EX_cpd15604_b
   Gly-Leu <->  (extracellular)

45. EX_cpd00149_b
   Co2+ <->  (extracellular)

46. EX_cpd11580_b
   Gly-Gln <->  (extracellular)

47. EX_cpd00107_b
   L-Leucine <->  (extracellular)

48. EX_cpd00129_b
   L-Proline <->  (extracellular)

49. EX_cpd11583_b
   Ala-Leu <->  (extracellular)

50. EX_cpd00007_b
   O2 <->  (extracellular)

51. EX_cpd00058_b
   Cu2+ <->  (extracellular)

52. EX_cpd01012_b
   Cd2+ <->  (extracellular)

53. EX_cpd00051_b
   L-Arginine <->  (extracellular)

54. EX_cpd00531_b
   Hg2+ <->  (extracellular)

55. EX_cpd00011_b
   CO2 <->  (extracellular)

56. EX_cpd11585_b
   L-alanylglycine <->  (extracellular)

57. EX_cpd01048_b
   Arsenate <->  (extracellular)

58. EX_cpd00205_b
   K+ <->  (extracellular)

59. EX_cpd11576_b
   L-methionine R-oxide <->  (extracellular)

60. EX_cpd11416_b
   Biomass <->  (extracellular)

61. EX_cpd11584_b
   Ala-His <->  (extracellular)

62. EX_cpd00080_b
   Glycerol-3-phosphate <->  (extracellular)

63. EX_cpd00540_b
   BET <->  (extracellular)

64. EX_cpd11593_b
   ala-L-asp-L <->  (extracellular)

65. EX_cpd00099_b
   Cl- <->  (extracellular)

66. EX_cpd11592_b
   gly-glu-L <->  (extracellular)

67. EX_cpd01329_b
   Maltohexaose <->  (extracellular)

68. EX_cpd11581_b
   gly-asn-L <->  (extracellular)

69. EX_cpd10516_b
   fe3 <->  (extracellular)

70. EX_cpd04097_b
   Pb <->  (extracellular)

71. EX_cpd01017_b
   Cys-Gly <->  (extracellular)

72. EX_cpd11587_b
   Ala-Gln <->  (extracellular)

73. Lysophospholipase L2 (2-acylglycerophosphoethanolamine, n-C18:0) (rxn10372), EC 3.1.1.5
   H2O + 2-Acyl-sn-glycero-3-phosphoethanolamine (n-C18:0) <-> H+ + Glycerophosphoethanolamine + ocdca_C18H35O2  (cytosol)
   Genes: peg.1334

74. Lysophospholipase L2 (2-acylglycerophosphoethanolamine, n-C16:1) (rxn08842), EC 3.1.1.5
   H2O + 2-Acyl-sn-glycero-3-phosphoethanolamine hexadec-9-enoyl <-> H+ + Glycerophosphoethanolamine + hexadecenoate  (cytosol)
   Genes: peg.1334

75. Lysophospholipase L1 (2-acylglycerophosphoethanolamine, n-C16:0) (periplasm) (rxn08806), EC 3.1.1.5
   H2O + 1-Acyl-sn-glycero-3-phosphoethanolamine hexadecanoyl <-> H+ + Palmitate + Glycerophosphoethanolamine  (cytosol)
   Genes: peg.1334

76. Lysophospholipase L2 (2-acylglycerophosphoethanolamine, n-C16:0) (rxn08841), EC 3.1.1.5
   H2O + 2-Acyl-sn-glycero-3-phosphoethanolamine (n-C16:0) <-> H+ + Palmitate + Glycerophosphoethanolamine  (cytosol)
   Genes: peg.1334

77. Lysophospholipase L1 (2-acylglycerophosphotidate, n-C16:0) (periplasm) (rxn08799), EC 3.1.1.5
   H2O + 1-hexadecanoyl-sn-glycerol 3-phosphate <-> H+ + Glycerol-3-phosphate + Palmitate  (cytosol)
   Genes: peg.1334

78. Phosphatidylglycerol synthase (n-C16:1) (rxn09112), EC 2.7.8.5
   Glycerol-3-phosphate + CDP-1,2-dihexadec-9-enoylglycerol <-> CMP + Phosphatidylglycerophosphate dihexadec-9-enoyl  (cytosol)
   Genes: peg.638

79. Lysophospholipase L1 (2-acylglycerophosphotidate, n-C16:1) (periplasm) (rxn08800), EC 3.1.1.5
   H2O + 1-hexadec-9-enoyl-sn-glycerol 3-phosphate <-> H+ + Glycerol-3-phosphate + hexadecenoate  (cytosol)
   Genes: peg.1334

80. Lysophospholipase L2 (2-acylglycerophosphotidate, n-C18:1) (rxn08823), EC 3.1.1.5
   H2O + 2-octadec-11-enoyl-sn-glycerol 3-phosphate <-> H+ + Glycerol-3-phosphate + octadecenoate  (cytosol)
   Genes: peg.1334

81. Lysophospholipase L2 (2-acylglycerophosphotidate, n-C14:1) (rxn08819), EC 3.1.1.5
   H2O + 2-tetradec-7-enoyl-sn-glycerol 3-phosphate <-> H+ + Glycerol-3-phosphate + tetradecenoate  (cytosol)
   Genes: peg.1334

82. Phosphatidylglycerol synthase (n-C18:0) (rxn09113), EC 2.7.8.5
   Glycerol-3-phosphate + CDP-1,2-dioctadecanoylglycerol <-> CMP + Phosphatidylglycerophosphate dioctadecanoyl  (cytosol)
   Genes: peg.638

83. Lysophospholipase L1 (2-acylglycerophosphotidate, n-C18:0) (periplasm) (rxn10368), EC 3.1.1.5
   H2O + 1-octadecanoyl-sn-glycerol 3-phosphate <-> H+ + Glycerol-3-phosphate + ocdca_C18H35O2  (cytosol)
   Genes: peg.1334

84. Glycerophosphodiester phosphodiesterase (Glycerophosphoglycerol) (rxn08669), EC 3.1.4.46
   H2O + Glycerophosphoglycerol <-> Glycerol-3-phosphate + Glycerol  (cytosol)
   Genes: peg.1582

85. Lysophospholipase L2 (2-acylglycerophosphotidate, n-C14:0) (rxn08818), EC 3.1.1.5
   H2O + 2-tetradecanoyl-sn-glycerol 3-phosphate <-> H+ + Glycerol-3-phosphate + Myristic acid  (cytosol)
   Genes: peg.1334

86. isoheptadecanoyl-CDPdiacylglycerol:sn-glycerol-3-phosphate 3-phosphatidyltransferase (rxn10259), EC 2.7.8.5
   Glycerol-3-phosphate + CDP-1,2-diisoheptadecanoylglycerol <-> CMP + Diisoheptadecanoylphosphatidylglycerophosphate  (cytosol)
   Genes: peg.638

87. isoheptadecanoyl-Phosphatidylglycerophosphate phosphohydrolase (rxn10265), EC 3.1.3.27
   H2O + Diisoheptadecanoylphosphatidylglycerophosphate -> Phosphate + H+ + Diisoheptadecanoylphosphatidylglycerol  (cytosol)
   Genes: INITIAL GAP FILLING

88. isoheptadecanoyl-cardiolipin synthase (rxn10337)
   2 Diisoheptadecanoylphosphatidylglycerol <-> Glycerol + Isoheptadecanoylcardiolipin (B. subtilis)  (cytosol)
   Genes: peg.1723

89. isohexadecanoyl-cardiolipin synthase (rxn10342)
   2 Diisohexadecanoylphosphatidylglycerol <-> Glycerol + Isohexadecanoylcardiolipin (B. subtilis)  (cytosol)
   Genes: peg.1723

90. anteisoheptadecanoyl-cardiolipin synthase (rxn10338)
   2 Dianteisoheptadecanoylphosphatidylglycerol <-> Glycerol + Anteisoheptadecanoylcardiolipin (B. subtilis)  (cytosol)
   Genes: peg.1723

91. anteisopentadecanoyl-cardiolipin synthase (rxn10341)
   2 Dianteisopentadecanoylphosphatidylglycerol <-> Glycerol + Anteisopentadecanoylcardiolipin (B. subtilis)  (cytosol)
   Genes: peg.1723

92. isopentadecanoyl-cardiolipin synthase (rxn10340)
   2 Diisopentadecanoylphosphatidylglycerol <-> Glycerol + Isopentadecanoylcardiolipin (B. subtilis)  (cytosol)
   Genes: peg.1723

93. stearoyl-cardiolipin synthase (rxn10336)
   2 Phosphatidylglycerol dioctadecanoyl <-> Glycerol + Stearoylcardiolipin (B. subtilis)  (cytosol)
   Genes: peg.1723

94. isotetradecanoyl-cardiolipin synthase (rxn10339)
   2 Diisotetradecanoylphosphatidylglycerol <-> Glycerol + Isotetradecanoylcardiolipin (B. subtilis)  (cytosol)
   Genes: peg.1723

95. glycerol transport in/out via diffusion reversible (rxn05581)
   Glycerol [cytosol] <-> Glycerol [extracellular]
   Genes: peg.1461

96. myristoyl-cardiolipin synthase (rxn10335)
   2 Phosphatidylglycerol ditetradecanoyl <-> Glycerol + Myristoylcardiolipin (B. subtilis)  (cytosol)
   Genes: peg.1723

97. palmitoyl-cardiolipin synthase (rxn10334)
   2 Phosphatidylglycerol dihexadecanoyl <-> Glycerol + Palmitoylcardiolipin (B. subtilis)  (cytosol)
   Genes: peg.1723

98. Biomass (bio00088)
   40 H2O + 40 ATP + 4.08263e-06 NAD + 3.64737e-06 NADP + 3.53757e-06 CoA + 1.53563e-05 PPi + 3.45173e-06 FAD + 1.09866e-05 Pyridoxal phosphate + 6.77369e-06 S-Adenosyl-L-methionine + 7.81128e-06 AMP + 4.4018e-06 Heme + 4.914e-05 Mn2+ + 6.12858e-06 GDP + 4.158e-05 Zn2+ + 5.19751e-06 GTP + 8.39349e-06 CMP + 2.81532e-05 Sulfate + 5.63063e-06 CTP + 4.29e-05 Cu2+ + 6.75676e-05 Ca2+ + 6.10091e-06 Tetrahydrofolate + 6.73991e-06 CDP + 7.72201e-05 Cl- + 7.46603e-06 GMP + 4.58085e-05 Co2+ + 5.73822e-06 10-Formyltetrahydrofolate + 6.93001e-05 K+ + 7.18804e-06 Riboflavin + 0.000112613 Mg + 5.91401e-06 5-Methyltetrahydrofolate + 1.42401e-05 Bactoprenyl diphosphate + 4.82625e-05 Fe2+ + 4.82625e-05 fe3 + 9.86497e-07 tcam + 0.025 DNA + 0.05 mRNA + 0.5 Protein + 7.5706e-06 ACP + 3.85e-06 2-Demethylmenaquinone 8 + 3.77472e-06 Menaquinone 8 + 6.6387e-06 Peptidoglycan polymer (n subunits) + 1.57353e-06 glycerol teichoic acid (n=45), linked, unsubstituted + 1.13852e-06 glycerol teichoic acid (n=45), linked, D-ala substituted + 8.40653e-07 glycerol teichoic acid (n=45), linked, glucose substituted + 2.84803e-06 Stearoyllipoteichoic acid (n=24), linked, unsubstituted + 2.8654e-06 Isoheptadecanoyllipoteichoic acid (n=24), linked, unsubstituted + 2.8654e-06 Anteisoheptadecanoyllipoteichoic acid (n=24), linked, unsubstituted + 1.54653e-06 Stearoyllipoteichoic acid (n=24), linked, glucose substituted + 1.55164e-06 Isoheptadecanoyllipoteichoic acid (n=24), linked, glucose substituted + 1.55164e-06 Anteisoheptadecanoyllipoteichoic acid (n=24), linked, glucose substituted + 1.38621e-06 Stearoyllipoteichoic acid (n=24), linked, N-acetyl-D-glucosamine + 1.39031e-06 Isoheptadecanoyllipoteichoic acid (n=24), linked, N-acetyl-D-glucosamine + 1.39031e-06 Anteisoheptadecanoyllipoteichoic acid (n=24), linked, N-acetyl-D-glucosamine + 2.08063e-06 Stearoyllipoteichoic acid (n=24), linked, D-alanine substituted + 2.08988e-06 Isoheptadecanoyllipoteichoic acid (n=24), linked, D-alanine substituted + 2.08988e-06 Anteisoheptadecanoyllipoteichoic acid (n=24), linked, D-alanine substituted + 1.70999e-05 Stearoylcardiolipin (B. subtilis) + 1.77809e-05 Isoheptadecanoylcardiolipin (B. subtilis) + 1.77809e-05 Anteisoheptadecanoylcardiolipin (B. subtilis) -> 40 ADP + 40 Phosphate + 40 H+ + Biomass + 7.5706e-06 apo-ACP + 1.01914e-05 Peptidoglycan polymer (n-1 subunits)  (cytosol)
   Genes: BOF

99. [Acyl-carrier-protein] 4'-pantetheine-phosphohydrolase (rxn06022), EC 3.1.4.14
   H2O + ACP <-> Phosphopantetheine + apo-ACP  (cytosol)
   Genes: GAP FILLING

100. Peptidoglycan subunit synthesis (rxn10199)
   Undecaprenyl-diphospho-N-acetylmuramoyl--N-acetylglucosamine-L-ala-D-glu-meso-2-6-diaminopimeloyl-D-ala-D-ala + Peptidoglycan polymer (n-1 subunits) <-> Bactoprenyl diphosphate + Peptidoglycan polymer (n subunits)  (cytosol)
   Genes: peg.1292 or peg.1401 or peg.1543 or peg.1865

101. Undecaprenyl-diphosphate phosphohydrolase (rxn03901), EC 3.6.1.27
   H2O + Bactoprenyl diphosphate -> Phosphate + H+ + Undecaprenylphosphate  (cytosol)
   Genes: INITIAL GAP FILLING

102. UDPMurAc(oyl-L-Ala-D-gamma-Glu-L-Lys-D-Ala-D-Ala):undecaprenyl- (rxn03903), EC 2.7.8.13
   Undecaprenylphosphate + UDPMurAc(oyl-L-Ala-D-gamma-Glu-L-Lys-D-Ala-D-Ala) <-> UMP + MurAc(oyl-L-Ala-D-gamma-Glu-L-Lys-D-Ala-D-Ala)-diphospho- undecaprenol  (cytosol)
   Genes: peg.517

103. ATP:nucleoside-phosphate phosphotransferase (rxn00119), EC 2.7.4.4
   ATP + UMP <-> ADP + UDP  (cytosol)
   Genes: peg.712

104. UDP-N-acetylglucosamine:undecaprenylphosphate N-acetylglucosamine -1-phosphate transferase (rxn08040), EC 2.7.8.33
   UDP-N-acetylglucosamine + Undecaprenylphosphate <-> UMP + Undecaprenyl diphospho N-acetyl-glucosamine  (cytosol)
   Genes: peg.104

105. UDPMurAc(oyl-L-Ala-D-gamma-Glu-L-Lys-D-Ala-D-Ala):undecaprenyl- (rxn03904), EC 2.7.8.13
   Undecaprenylphosphate + UDP-N-acetylmuramoyl-L-alanyl-D-glutamyl-6-carboxy-L-lysyl-D-alanyl- D-alanine <-> UMP + Undecaprenyl-diphospho-N-acetylmuramoyl-L-alanyl-D-glutamyl-meso-2-6-diaminopimeloyl-D-alanyl-D-alanine  (cytosol)
   Genes: peg.517

106. TECA4S (rxn10197)
   H2O + 30 UDP-glucose + 30 UDP-N-acetyl-D-galactosamine <-> 30 UDP + 30 UMP + tcam  (cytosol)
   Genes: INITIAL GAP FILLING

107. UDP-N-acetylglucosamine-N-acetylmuramyl-(pentapeptide)pyrophosphoryl-undecaprenol N-acetylglucosamine transferase (rxn03408), EC 2.4.1.227
   UDP-N-acetylglucosamine + Undecaprenyl-diphospho-N-acetylmuramoyl-L-alanyl-D-glutamyl-meso-2-6-diaminopimeloyl-D-alanyl-D-alanine <-> UDP + Undecaprenyl-diphospho-N-acetylmuramoyl--N-acetylglucosamine-L-ala-D-glu-meso-2-6-diaminopimeloyl-D-ala-D-ala  (cytosol)
   Genes: peg.514

108. Undecaprenyl-diphospho-N-acetylmuramoyl-(N-acetylglucosamine)- (rxn03409), EC 6.3.1.2
   ATP + NH3 + Undecaprenyl-diphospho-N-acetylmuramoyl--N-acetylglucosamine-L-ala-D-glu-meso-2-6-diaminopimeloyl-D-ala-D-ala -> ADP + Phosphate + H+ + Undecaprenyl-diphospho-N-acetylmuramoyl-(N-acetylglucosamine)-L-alanyl-D-glutaminyl-meso-2,6-diaminopimeloyl-D-alanyl-D-alanine  (cytosol)
   Genes: peg.363 or peg.366

109. UDP-N-acetyl-D-mannosamine:N-acetyl-beta-D- (rxn03852), EC 2.4.1.187
   UDP-N-acetyl-D-mannosamine + Undecaprenyl diphospho N-acetyl-glucosamine <-> UDP + N-Acetyl-beta-D-mannosaminyl-1,4-N-acetyl-D- glucosaminyldiphosphoundecaprenol  (cytosol)
   Genes: INITIAL GAP FILLING

110. CDP-glycerol:poly(glycerophosphate) glycerophosphotransferase (rxn10192), EC 2.7.8.12
   45 CDPglycerol + N-Acetyl-beta-D-mannosaminyl-1,4-N-acetyl-D- glucosaminyldiphosphoundecaprenol <-> 45 CMP + Prenol-45n teichoic acid  (cytosol)
   Genes: peg.942

111. D-alanine-poly(phosphoribitol) ligase (rxn10191), EC 6.1.1.13
   45 ATP + 45 D-Alanine + Prenol-45n teichoic acid -> 45 PPi + 45 AMP + Prenol-45n teichoic acid-alanine substituted  (cytosol)
   Genes: INITIAL GAP FILLING

112. Teichoic acid (D-alanine substituted) export (rxn10196), EC 3.6.3.40
   Prenol-45n teichoic acid-alanine substituted + Peptidoglycan polymer (n-1 subunits) <-> Undecaprenylphosphate + glycerol teichoic acid (n=45), linked, D-ala substituted  (cytosol)
   Genes: INITIAL GAP FILLING

113. Teichoic acid (unsubstituted) export (rxn10194), EC 3.6.3.40
   Prenol-45n teichoic acid + Peptidoglycan polymer (n-1 subunits) <-> Undecaprenylphosphate + glycerol teichoic acid (n=45), linked, unsubstituted  (cytosol)
   Genes: INITIAL GAP FILLING

114. Teichoic acid (glucose substituted) export (rxn10195), EC 3.6.3.40
   Prenol-45n teichoic acid-glucose substituted + Peptidoglycan polymer (n-1 subunits) <-> Undecaprenylphosphate + glycerol teichoic acid (n=45), linked, glucose substituted  (cytosol)
   Genes: INITIAL GAP FILLING

115. Poly(glycerol-phosphate) alpha-glucosyltransferase (rxn10193), EC 2.4.1.52
   45 UDP-glucose + Prenol-45n teichoic acid <-> 45 UDP + Prenol-45n teichoic acid-glucose substituted  (cytosol)
   Genes: INITIAL GAP FILLING

116. UDP-N-acetylglucosamine-N-acetylmuramyl-(pentapeptide)pyrophosphoryl-undecaprenol N-acetylglucosamine transferase (rxn03933), EC 2.4.1.227
   UDP-N-acetylglucosamine + MurAc(oyl-L-Ala-D-gamma-Glu-L-Lys-D-Ala-D-Ala)-diphospho- undecaprenol <-> UDP + Undecaprenyl-diphospho-N-acetylmuramoyl-(N-acetylglucosamine)-L-alanyl-gamma-D-glutamyl-L-lysyl-D-alanyl-D-alanine  (cytosol)
   Genes: peg.514

117. Undecaprenyl-diphospho-N-acetylmuramoyl-(N-acetylglucosamine)- (rxn03407), EC 6.3.1.2
   ATP + NH3 + Undecaprenyl-diphospho-N-acetylmuramoyl-(N-acetylglucosamine)-L-alanyl-gamma-D-glutamyl-L-lysyl-D-alanyl-D-alanine -> ADP + Phosphate + H+ + Undecaprenyl-diphospho-N-acetylmuramoyl-(N-acetylglucosamine)-L-alanyl-D-isoglutaminyl-L-lysyl-D-alanyl-D-alanine  (cytosol)
   Genes: peg.363 or peg.366

118. anteisopentadecanoyl-CDPdiacylglycerol:sn-glycerol-3-phosphate 3-phosphatidyltransferase (rxn10263), EC 2.7.8.5
   Glycerol-3-phosphate + CDP-1,2-dianteisopentadecanoylglycerol <-> CMP + Dianteisopentadecanoylphosphatidylglycerophosphate  (cytosol)
   Genes: peg.638

119. Phosphatidylglycerol synthase (n-C18:1) (rxn09114), EC 2.7.8.5
   Glycerol-3-phosphate + CDP-1,2-dioctadec-11-enoylglycerol <-> CMP + Phosphatidylglycerophosphate dioctadec-11-enoyl  (cytosol)
   Genes: peg.638

120. Phosphatidylglycerol synthase (n-C14:0) (rxn09109), EC 2.7.8.5
   Glycerol-3-phosphate + CDP-1,2-ditetradecanoylglycerol <-> CMP + Phosphatidylglycerophosphate ditetradecanoyl  (cytosol)
   Genes: peg.638

121. Lysophospholipase L2 (2-acylglycerophosphotidate, n-C12:0) (rxn08817), EC 3.1.1.5
   H2O + 2-dodecanoyl-sn-glycerol 3-phosphate <-> H+ + Glycerol-3-phosphate + ddca  (cytosol)
   Genes: peg.1334

122. isohexadecanoyl-CDPdiacylglycerol:sn-glycerol-3-phosphate 3-phosphatidyltransferase (rxn10264), EC 2.7.8.5
   Glycerol-3-phosphate + CDP-1,2-diisohexadecanoylglycerol <-> CMP + Diisohexadecanoylphosphatidylglycerophosphate  (cytosol)
   Genes: peg.638

123. Phosphatidylglycerol synthase (n-C12:0) (rxn09108), EC 2.7.8.5
   Glycerol-3-phosphate + CDP-1,2-didodecanoylglycerol <-> CMP + Phosphatidylglycerophosphate didodecanoyl  (cytosol)
   Genes: peg.638

124. isotetradecanoyl-CDPdiacylglycerol:sn-glycerol-3-phosphate 3-phosphatidyltransferase (rxn10261), EC 2.7.8.5
   Glycerol-3-phosphate + CDP-1,2-diisotetradecanoylglycerol <-> CMP + Diisotetradecanoylphosphatidylglycerophosphate  (cytosol)
   Genes: peg.638

125. Lysophospholipase L1 (2-acylglycerophosphotidate, n-C14:1) (periplasm) (rxn08798), EC 3.1.1.5
   H2O + 1-tetradec-7-enoyl-sn-glycerol 3-phosphate <-> H+ + Glycerol-3-phosphate + tetradecenoate  (cytosol)
   Genes: peg.1334

126. Lysophospholipase L1 (2-acylglycerophosphotidate, n-C14:0) (periplasm) (rxn08797), EC 3.1.1.5
   H2O + 1-tetradecanoyl-sn-glycerol 3-phosphate <-> H+ + Glycerol-3-phosphate + Myristic acid  (cytosol)
   Genes: peg.1334

127. Lysophospholipase L2 (2-acylglycerophosphotidate, n-C16:1) (rxn08821), EC 3.1.1.5
   H2O + 2-hexadec-9-enoyl-sn-glycerol 3-phosphate <-> H+ + Glycerol-3-phosphate + hexadecenoate  (cytosol)
   Genes: peg.1334

128. isopentadecanoyl-CDPdiacylglycerol:sn-glycerol-3-phosphate 3-phosphatidyltransferase (rxn10262), EC 2.7.8.5
   Glycerol-3-phosphate + CDP-1,2-diisopentadecanoylglycerol <-> CMP + Diisopentadecanoylphosphatidylglycerophosphate  (cytosol)
   Genes: peg.638

129. Lysophospholipase L1 (2-acylglycerophosphotidate, n-C12:0) (periplasm) (rxn08796), EC 3.1.1.5
   H2O + 1-dodecanoyl-sn-glycerol 3-phosphate <-> H+ + Glycerol-3-phosphate + ddca  (cytosol)
   Genes: peg.1334

130. anteisoheptadecanoyl-CDPdiacylglycerol:sn-glycerol-3-phosphate 3-phosphatidyltransferase (rxn10260), EC 2.7.8.5
   Glycerol-3-phosphate + CDP-1,2-dianteisoheptadecanoylglycerol <-> CMP + Dianteisoheptadecanoylphosphatidylglycerophosphate  (cytosol)
   Genes: peg.638

131. anteisoheptadecanoyl-Phosphatidylglycerophosphate phosphohydrolase (rxn10266), EC 3.1.3.27
   H2O + Dianteisoheptadecanoylphosphatidylglycerophosphate -> Phosphate + H+ + Dianteisoheptadecanoylphosphatidylglycerol  (cytosol)
   Genes: INITIAL GAP FILLING

132. Lysophospholipase L1 (2-acylglycerophosphotidate, n-C18:1) (periplasm) (rxn08802), EC 3.1.1.5
   H2O + 1-octadec-11-enoyl-sn-glycerol 3-phosphate <-> H+ + Glycerol-3-phosphate + octadecenoate  (cytosol)
   Genes: peg.1334

133. Phosphatidylglycerol synthase (n-C14:1) (rxn09110), EC 2.7.8.5
   Glycerol-3-phosphate + CDP-1,2-ditetradec-7-enoylglycerol <-> CMP + Phosphatidylglycerophosphate ditetradec-7-enoyl  (cytosol)
   Genes: peg.638

134. Lysophospholipase L2 (2-acylglycerophosphotidate, n-C18:0) (rxn08822), EC 3.1.1.5
   H2O + 2-octadecanoyl-sn-glycerol 3-phosphate <-> H+ + Glycerol-3-phosphate + ocdca  (cytosol)
   Genes: peg.1334

135. Phosphatidylglycerol synthase (n-C16:0) (rxn09111), EC 2.7.8.5
   Glycerol-3-phosphate + CDP-1,2-dihexadecanoylglycerol <-> CMP + Phosphatidylglycerophosphate dihexadecanoyl  (cytosol)
   Genes: peg.638

136. Lysophospholipase L1 (2-acylglycerophosphotidate, n-C18:0) (periplasm) (rxn08801), EC 3.1.1.5
   H2O + 1-octadecanoyl-sn-glycerol 3-phosphate <-> H+ + Glycerol-3-phosphate + ocdca  (cytosol)
   Genes: peg.1334

137. Lysophospholipase L2 (2-acylglycerophosphotidate, n-C18:0) (rxn10371), EC 3.1.1.5
   H2O + 2-octadecanoyl-sn-glycerol 3-phosphate <-> H+ + Glycerol-3-phosphate + ocdca_C18H35O2  (cytosol)
   Genes: peg.1334

138. Lysophospholipase L2 (2-acylglycerophosphotidate, n-C16:0) (rxn08820), EC 3.1.1.5
   H2O + 2-hexadecanoyl-sn-glycerol 3-phosphate <-> H+ + Glycerol-3-phosphate + Palmitate  (cytosol)
   Genes: peg.1334

139. isoheptadecanoyl-glycerol-3-phosphate O-acyltransferase (rxn10205), EC 2.3.1.15
   Glycerol-3-phosphate + fa11coa -> CoA + 1-isoheptadecanoyl-sn-glycerol 3-phosphate  (cytosol)
   Genes: INITIAL GAP FILLING

140. isoheptadecanoyl-1-acylglycerol-3-phosphate O-acyltransferase (rxn10214), EC 2.3.1.51
   fa11coa + 1-isoheptadecanoyl-sn-glycerol 3-phosphate -> CoA + 1,2-diisoheptadecanoyl-sn-glycerol 3-phosphate  (cytosol)
   Genes: peg.332 or peg.558 or peg.660

141. isoheptadecanoyl-phosphatidate cytidylyltransferase (rxn10220), EC 2.7.7.41
   CTP + 1,2-diisoheptadecanoyl-sn-glycerol 3-phosphate <-> PPi + CDP-1,2-diisoheptadecanoylglycerol  (cytosol)
   Genes: peg.714

142. isoheptadecanoyl-Diacylglycerol kinase (rxn10253), EC 2.7.1.107
   ATP + 1,2-Diisoheptadecanoyl-sn-glycerol <-> ADP + 1,2-diisoheptadecanoyl-sn-glycerol 3-phosphate  (cytosol)
   Genes: GAP FILLING

143. anteisoheptadecanoyl-glycerol-3-phosphate O-acyltransferase (rxn10206), EC 2.3.1.15
   Glycerol-3-phosphate + fa12coa -> CoA + 1-anteisoheptadecanoyl-sn-glycerol 3-phosphate  (cytosol)
   Genes: INITIAL GAP FILLING

144. anteisoheptadecanoyl-1-acylglycerol-3-phosphate O-acyltransferase (rxn10215), EC 2.3.1.51
   fa12coa + 1-anteisoheptadecanoyl-sn-glycerol 3-phosphate -> CoA + 1,2-dianteisoheptadecanoyl-sn-glycerol 3-phosphate  (cytosol)
   Genes: peg.332 or peg.558 or peg.660

145. anteisoheptadecanoyl-phosphatidate cytidylyltransferase (rxn10221), EC 2.7.7.41
   CTP + 1,2-dianteisoheptadecanoyl-sn-glycerol 3-phosphate <-> PPi + CDP-1,2-dianteisoheptadecanoylglycerol  (cytosol)
   Genes: peg.714

146. anteisoheptadecanoyl-phosphatidic acid phosphatase (rxn10239), EC 3.1.3.4
   H2O + 1,2-dianteisoheptadecanoyl-sn-glycerol 3-phosphate -> Phosphate + H+ + 1,2-Dianteisoheptadecanoyl-sn-glycerol  (cytosol)
   Genes: GAP FILLING

147. anteisoheptadecanoyl-UDP-glucosyltransferase (monoglucosyl) (rxn10284)
   UDP-glucose + 1,2-Dianteisoheptadecanoyl-sn-glycerol <-> UDP + Monoglucosyl-1,2 dianteisoheptadecanoylglycerol  (cytosol)
   Genes: INITIAL GAP FILLING

148. anteisoheptadecanoyl-UDP-glucosyltransferase (diglucosyl) (rxn10275)
   UDP-glucose + Monoglucosyl-1,2 dianteisoheptadecanoylglycerol <-> UDP + Diglucosyl-1,2 dianteisoheptadecanoylglycerol  (cytosol)
   Genes: INITIAL GAP FILLING

149. anteisoheptadecanoyl-lipoteichoic acid synthesis (n=24), linked, unsubstituted (rxn10293), EC 2.7.8.12
   24 CDPglycerol + Diglucosyl-1,2 dianteisoheptadecanoylglycerol <-> 24 CMP + Anteisoheptadecanoyllipoteichoic acid (n=24), linked, unsubstituted  (cytosol)
   Genes: INITIAL GAP FILLING

150. anteisoheptadecanoyl-lipoteichoic acid synthesis (n=24), linked, N-acetylglucosamine substituted (rxn10311), EC 2.7.8.-
   24 UDP-N-acetylglucosamine + Anteisoheptadecanoyllipoteichoic acid (n=24), linked, unsubstituted <-> 24 UDP + Anteisoheptadecanoyllipoteichoic acid (n=24), linked, N-acetyl-D-glucosamine  (cytosol)
   Genes: peg.104

151. anteisoheptadecanoyl-lipoteichoic acid synthesis (n=24), linked, glucose substituted (rxn10302), EC 2.4.1.52
   24 UDP-glucose + Anteisoheptadecanoyllipoteichoic acid (n=24), linked, unsubstituted <-> 24 UDP + Anteisoheptadecanoyllipoteichoic acid (n=24), linked, glucose substituted  (cytosol)
   Genes: INITIAL GAP FILLING

152. anteisoheptadecanoyl-lipoteichoic acid synthesis (n=24), unlinked, D-alanine substituted (rxn10320)
   24 ATP + 24 D-Alanine + Anteisoheptadecanoyllipoteichoic acid (n=24), linked, unsubstituted -> 24 PPi + 24 AMP + Anteisoheptadecanoyllipoteichoic acid (n=24), linked, D-alanine substituted  (cytosol)
   Genes: INITIAL GAP FILLING

153. CTP:sn-glycerol-3-phosphate cytidylyltransferase (rxn00621), EC 2.7.7.39
   CTP + Glycerol-3-phosphate <-> PPi + CDPglycerol  (cytosol)
   Genes: GAP FILLING

154. stearoyl-lipoteichoic acid synthesis (n=24), linked, unsubstituted (rxn10291), EC 2.7.8.12
   24 CDPglycerol + Diglucosyl-1,2 distearoylglycerol <-> 24 CMP + Stearoyllipoteichoic acid (n=24), linked, unsubstituted  (cytosol)
   Genes: INITIAL GAP FILLING

155. stearoyl-lipoteichoic acid synthesis (n=24), linked, N-acetylglucosamine substituted (rxn10309), EC 2.7.8.-
   24 UDP-N-acetylglucosamine + Stearoyllipoteichoic acid (n=24), linked, unsubstituted <-> 24 UDP + Stearoyllipoteichoic acid (n=24), linked, N-acetyl-D-glucosamine  (cytosol)
   Genes: peg.104

156. stearoyl-lipoteichoic acid synthesis (n=24), linked, glucose substituted (rxn10300), EC 2.4.1.52
   24 UDP-glucose + Stearoyllipoteichoic acid (n=24), linked, unsubstituted <-> 24 UDP + Stearoyllipoteichoic acid (n=24), linked, glucose substituted  (cytosol)
   Genes: INITIAL GAP FILLING

157. stearoyl-lipoteichoic acid synthesis (n=24), unlinked, D-alanine substituted (rxn10318)
   24 ATP + 24 D-Alanine + Stearoyllipoteichoic acid (n=24), linked, unsubstituted -> 24 PPi + 24 AMP + Stearoyllipoteichoic acid (n=24), linked, D-alanine substituted  (cytosol)
   Genes: INITIAL GAP FILLING

158. isoheptadecanoyl-lipoteichoic acid synthesis (n=24), linked, unsubstituted (rxn10292), EC 2.7.8.12
   24 CDPglycerol + Diglucosyl-1,2 diisoheptadecanoylglycerol <-> 24 CMP + Isoheptadecanoyllipoteichoic acid (n=24), linked, unsubstituted  (cytosol)
   Genes: INITIAL GAP FILLING

159. isoheptadecanoyl-lipoteichoic acid synthesis (n=24), linked, N-acetylglucosamine substituted (rxn10310), EC 2.7.8.-
   24 UDP-N-acetylglucosamine + Isoheptadecanoyllipoteichoic acid (n=24), linked, unsubstituted <-> 24 UDP + Isoheptadecanoyllipoteichoic acid (n=24), linked, N-acetyl-D-glucosamine  (cytosol)
   Genes: peg.104

160. isoheptadecanoyl-lipoteichoic acid synthesis (n=24), linked, glucose substituted (rxn10301), EC 2.4.1.52
   24 UDP-glucose + Isoheptadecanoyllipoteichoic acid (n=24), linked, unsubstituted <-> 24 UDP + Isoheptadecanoyllipoteichoic acid (n=24), linked, glucose substituted  (cytosol)
   Genes: INITIAL GAP FILLING

161. isoheptadecanoyl-lipoteichoic acid synthesis (n=24), unlinked, D-alanine substituted (rxn10319)
   24 ATP + 24 D-Alanine + Isoheptadecanoyllipoteichoic acid (n=24), linked, unsubstituted -> 24 PPi + 24 AMP + Isoheptadecanoyllipoteichoic acid (n=24), linked, D-alanine substituted  (cytosol)
   Genes: INITIAL GAP FILLING

162. Lysophospholipase L1 (2-acylglycerophosphoglycerol, n-C16:0) (periplasm) (rxn08813), EC 3.1.1.5
   H2O + 1-Acyl-sn-glycero-3-phosphoglycerol hexadecanoyl <-> H+ + Palmitate + Glycerophosphoglycerol  (cytosol)
   Genes: peg.1334

163. Lysophospholipase L2 (2-acylglycerophosphoglycerol, n-C16:0) (rxn08848), EC 3.1.1.5
   H2O + 2-Acyl-sn-glycero-3-phosphoglycerol hexadecanoyl <-> H+ + Palmitate + Glycerophosphoglycerol  (cytosol)
   Genes: peg.1334

164. Lysophospholipase L2 (2-acylglycerophosphoglycerol, n-C18:1) (rxn08851), EC 3.1.1.5
   H2O + 2-Acyl-sn-glycero-3-phosphoglycerol octadec-11-enoyl <-> H+ + Glycerophosphoglycerol + octadecenoate  (cytosol)
   Genes: peg.1334

165. Lysophospholipase L1 (2-acylglycerophosphoglycerol, n-C14:0) (periplasm) (rxn08811), EC 3.1.1.5
   H2O + 1-Acyl-sn-glycero-3-phosphoglycerol tetradecanoyl <-> H+ + Glycerophosphoglycerol + Myristic acid  (cytosol)
   Genes: peg.1334

166. Lysophospholipase L2 (2-acylglycerophosphoglycerol, n-C18:0) (rxn10373), EC 3.1.1.5
   H2O + 2-Acyl-sn-glycero-3-phosphoglycerol octadecanoyl <-> H+ + Glycerophosphoglycerol + ocdca_C18H35O2  (cytosol)
   Genes: peg.1334

167. Lysophospholipase L1 (2-acylglycerophosphoglycerol, n-C18:0) (periplasm) (rxn10370), EC 3.1.1.5
   H2O + 1-Acyl-sn-glycero-3-phosphoglycerol octadecanoyl <-> H+ + Glycerophosphoglycerol + ocdca_C18H35O2  (cytosol)
   Genes: peg.1334

168. Lysophospholipase L1 (2-acylglycerophosphoglycerol, n-C12:0) (periplasm) (rxn08810), EC 3.1.1.5
   H2O + 1-Acyl-sn-glycero-3-phosphoglycerol dodecanoyl <-> H+ + ddca + Glycerophosphoglycerol  (cytosol)
   Genes: peg.1334

169. Lysophospholipase L2 (2-acylglycerophosphoethanolamine, n-C12:0) (rxn08838), EC 3.1.1.5
   H2O + 2-Acyl-sn-glycero-3-phosphoethanolamine dodecanoyl <-> H+ + Glycerophosphoethanolamine + ddca  (cytosol)
   Genes: peg.1334

170. Lysophospholipase L1 (2-acylglycerophosphoethanolamine, n-C16:1) (periplasm) (rxn08807), EC 3.1.1.5
   H2O + 1-Acyl-sn-glycero-3-phosphoethanolamine hexadec-9-enoyl <-> H+ + Glycerophosphoethanolamine + hexadecenoate  (cytosol)
   Genes: peg.1334

171. Lysophospholipase L1 (2-acylglycerophosphoethanolamine, n-C18:1) (periplasm) (rxn08809), EC 3.1.1.5
   H2O + L-2-Lysophosphatidylethanolamine <-> H+ + Glycerophosphoethanolamine + octadecenoate  (cytosol)
   Genes: peg.1334

172. Lysophospholipase L2 (2-acylglycerophosphoethanolamine, n-C18:1) (rxn08844), EC 3.1.1.5
   H2O + 2-Acyl-sn-glycero-3-phosphoethanolamine octadec-11-enoyl <-> H+ + Glycerophosphoethanolamine + octadecenoate  (cytosol)
   Genes: peg.1334

173. Lysophospholipase L1 (2-acylglycerophosphoethanolamine, n-C14:0) (periplasm) (rxn08804), EC 3.1.1.5
   H2O + 1-Acyl-sn-glycero-3-phosphoethanolamine tetradecanoyl <-> H+ + Glycerophosphoethanolamine + Myristic acid  (cytosol)
   Genes: peg.1334

174. Lysophospholipase L2 (2-acylglycerophosphoethanolamine, n-C14:0) (rxn08839), EC 3.1.1.5
   H2O + 2-Acyl-sn-glycero-3-phosphoethanolamine tetradecanoyl <-> H+ + Glycerophosphoethanolamine + Myristic acid  (cytosol)
   Genes: peg.1334

175. Lysophospholipase L2 (2-acylglycerophosphoethanolamine, n-C18:0) (rxn08843), EC 3.1.1.5
   H2O + 2-Acyl-sn-glycero-3-phosphoethanolamine (n-C18:0) <-> H+ + Glycerophosphoethanolamine + ocdca  (cytosol)
   Genes: peg.1334

176. Lysophospholipase L1 (2-acylglycerophosphoethanolamine, n-C14:1) (periplasm) (rxn08805), EC 3.1.1.5
   H2O + 1-Acyl-sn-glycero-3-phosphoethanolamine tetradec-7-enoyl <-> H+ + Glycerophosphoethanolamine + tetradecenoate  (cytosol)
   Genes: peg.1334

177. Lysophospholipase L1 (2-acylglycerophosphoethanolamine, n-C12:0) (periplasm) (rxn08803), EC 3.1.1.5
   H2O + 1-Acyl-sn-glycero-3-phosphoethanolamine dodecanoyl <-> H+ + Glycerophosphoethanolamine + ddca  (cytosol)
   Genes: peg.1334

178. Lysophospholipase L2 (2-acylglycerophosphoethanolamine, n-C14:1) (rxn08840), EC 3.1.1.5
   H2O + 2-Acyl-sn-glycero-3-phosphoethanolamine tetradec-7-enoyl <-> H+ + Glycerophosphoethanolamine + tetradecenoate  (cytosol)
   Genes: peg.1334

179. Lysophospholipase L2 (2-acylglycerophosphoglycerol, n-C14:1) (rxn08847), EC 3.1.1.5
   H2O + 2-Acyl-sn-glycero-3-phosphoglycerol tetradec-7-enoyl <-> H+ + Glycerophosphoglycerol + tetradecenoate  (cytosol)
   Genes: peg.1334

180. Lysophospholipase L1 (2-acylglycerophosphoglycerol, n-C18:0) (periplasm) (rxn08815), EC 3.1.1.5
   H2O + 1-Acyl-sn-glycero-3-phosphoglycerol octadecanoyl <-> H+ + ocdca + Glycerophosphoglycerol  (cytosol)
   Genes: peg.1334

181. fatty-acid--CoA ligase (octadecanoate) (rxn09449), EC 6.2.1.3
   ATP + CoA + H+ + ocdca -> PPi + AMP + strcoa  (cytosol)
   Genes: peg.1679 or peg.560 or peg.7

182. stearoyl-1-acylglycerol-3-phosphate O-acyltransferase (rxn10213), EC 2.3.1.51
   strcoa + 1-octadecanoyl-sn-glycerol 3-phosphate -> CoA + 1,2-dioctadecanoyl-sn-glycerol 3-phosphate  (cytosol)
   Genes: peg.332 or peg.558 or peg.660

183. CDP-diacylglycerol synthetase (n-C18:0) (rxn08311), EC 2.7.7.41
   CTP + 1,2-dioctadecanoyl-sn-glycerol 3-phosphate <-> PPi + CDP-1,2-dioctadecanoylglycerol  (cytosol)
   Genes: peg.714

184. diacylglycerol kinase (n-C18:0) (rxn08299), EC 2.7.1.107
   ATP + 1,2-Diacyl-sn-glycerol dioctadecanoyl <-> ADP + 1,2-dioctadecanoyl-sn-glycerol 3-phosphate  (cytosol)
   Genes: GAP FILLING

185. stearyl-ACP:[acyl-carrier-protein] transferase (rxn05459), EC 2.3.1.3
   CoA + Octodecanoyl-ACP <-> strcoa + ACP  (cytosol)
   Genes: peg.734

186. 2-methylpropionyl-CoA:[acyl-carrier-protein] transferase (rxn05408), EC 2.3.1.0
   Isobutyryl-CoA + ACP <-> CoA + isobutyryl-ACP  (cytosol)
   Genes: peg.734

187. 2-methylpropionyl-ACP:malonyl-[acyl-carrier-protein] C-acyltransferase (decarboxylating) (rxn05409), EC 2.3.1.0
   H+ + Malonyl-acyl-carrierprotein- + isobutyryl-ACP -> CO2 + ACP + 4-methyl-3-oxo-pentanoyl-ACP  (cytosol)
   Genes: peg.737

188. 2-methylbutanoyl-CoA:[acyl-carrier-protein] transferase (rxn05358), EC 2.3.1.0
   2-Methylbutyryl-CoA + ACP <-> CoA + 2-methylbutyryl-ACP  (cytosol)
   Genes: peg.734

189. 4-methyl-3-oxo-hexanoyl-ACP:malonyl-[acyl-carrier-protein] C-acyltransferase (decarboxylating) (rxn05359), EC 2.3.1.0
   H+ + Malonyl-acyl-carrierprotein- + 2-methylbutyryl-ACP -> CO2 + ACP + 4-methyl-3-oxo-hexanoyl-ACP  (cytosol)
   Genes: peg.737

190. 3-methylbutanoyl-CoA:[acyl-carrier-protein] transferase (rxn05383), EC 2.3.1.0
   Isovaleryl-CoA + ACP <-> CoA + isovaleryl-ACP  (cytosol)
   Genes: peg.734

191. 3-methylbutanoyl-ACP:malonyl-[acyl-carrier-protein] C-acyltransferase (decarboxylating) (rxn05384), EC 2.3.1.0
   H+ + Malonyl-acyl-carrierprotein- + isovaleryl-ACP -> CO2 + ACP + 5-methyl-3-oxo-hexanoyl-ACP  (cytosol)
   Genes: peg.737

192. 14-methyl-pentadecanoyl-ACP:[acyl-carrier-protein] transferase (rxn05456), EC 2.3.1.0
   CoA + 14-methyl-pentadecanoyl-ACP <-> fa6coa + ACP  (cytosol)
   Genes: peg.734

193. isohexadecanoyl-1-acylglycerol-3-phosphate O-acyltransferase (rxn10219), EC 2.3.1.51
   fa6coa + 1-isohexadecanoyl-sn-glycerol 3-phosphate -> CoA + 1,2-diisohexadecanoyl-sn-glycerol 3-phosphate  (cytosol)
   Genes: peg.332 or peg.558 or peg.660

194. isohexadecanoyl-phosphatidate cytidylyltransferase (rxn10225), EC 2.7.7.41
   CTP + 1,2-diisohexadecanoyl-sn-glycerol 3-phosphate <-> PPi + CDP-1,2-diisohexadecanoylglycerol  (cytosol)
   Genes: peg.714

195. 12-methyl-tridecanoyl-ACP:[acyl-carrier-protein] transferase (rxn05455), EC 2.3.1.0
   CoA + 12-methyl-tridecanoyl-ACP <-> fa1coa + ACP  (cytosol)
   Genes: peg.734

196. isotetradecanoyl-1-acylglycerol-3-phosphate O-acyltransferase (rxn10216), EC 2.3.1.51
   fa1coa + 1-isotetradecanoyl-sn-glycerol 3-phosphate -> CoA + 1,2-diisotetradecanoyl-sn-glycerol 3-phosphate  (cytosol)
   Genes: peg.332 or peg.558 or peg.660

197. isotetradecanoyl-phosphatidate cytidylyltransferase (rxn10222), EC 2.7.7.41
   CTP + 1,2-diisotetradecanoyl-sn-glycerol 3-phosphate <-> PPi + CDP-1,2-diisotetradecanoylglycerol  (cytosol)
   Genes: peg.714

198. tetradecanoyl-ACP:[acyl-carrier-protein] transferase (rxn05457), EC 2.3.1.1
   CoA + Myristoyl-ACP <-> Myristoyl-CoA + ACP  (cytosol)
   Genes: peg.734

199. myristoyl-1-acylglycerol-3-phosphate O-acyltransferase (rxn10212), EC 2.3.1.51
   Myristoyl-CoA + 1-tetradecanoyl-sn-glycerol 3-phosphate -> CoA + 1,2-ditetradecanoyl-sn-glycerol 3-phosphate  (cytosol)
   Genes: peg.332 or peg.558 or peg.660

200. CDP-diacylglycerol synthetase (n-C14:0) (rxn08307), EC 2.7.7.41
   CTP + 1,2-ditetradecanoyl-sn-glycerol 3-phosphate <-> PPi + CDP-1,2-ditetradecanoylglycerol  (cytosol)
   Genes: peg.714